MetaCyc:mevalonate pathway I (eukaryotes and bacteria) in an organism or community that the file does not name
Subsystem of Model Exported from COBRA Toolbox (emilpaulitz/PCM), a genome-scale metabolic model of an organism or community that the file does not name. It holds 4 reactions and 2 genes.

1. isopentenyl-diphosphate Delta3-Delta2-isomerase (R01123_EXP_1), EC 5.3.3.2
   [PR0101] Isopentenyl_diphosphate + 0.000255203 prot_G00786 -> Dimethylallyl_diphosphate  (chloroplast)
   Genes: ATJea_3G11860

2. isopentenyl-diphosphate Delta3-Delta2-isomerase (reversible) (R01123_REV_EXP_1), EC 5.3.3.2
   Dimethylallyl_diphosphate + 0.000255203 prot_G00786 -> [PR0101] Isopentenyl_diphosphate  (chloroplast)
   Genes: ATJea_3G11860

3. isopentenyl-diphosphate Delta3-Delta2-isomerase (R01123_EXP_2), EC 5.3.3.2
   [PR0101] Isopentenyl_diphosphate + 0.000260944 prot_G01525 -> Dimethylallyl_diphosphate  (chloroplast)
   Genes: ATJea_5G24210

4. isopentenyl-diphosphate Delta3-Delta2-isomerase (reversible) (R01123_REV_EXP_2), EC 5.3.3.2
   Dimethylallyl_diphosphate + 0.000260944 prot_G01525 -> [PR0101] Isopentenyl_diphosphate  (chloroplast)
   Genes: ATJea_5G24210

Genes: ATJea_3G11860, ATJea_5G24210